One subsystem of AGORA2 Klebsiella pneumoniae subsp pneumoniae Ecl8, a genome-scale metabolic model of Klebsiella pneumoniae subsp pneumoniae Ecl8, version 2.01: 8 reactions and 14 genes.
Reactions are grouped by the subsystem they have in other AGORA2 strains.

reaction | equation | compartment | EC | gene rule | PMID
L-ascorbate 6-phosphate lactonase | L-ascorbate-6-phosphate + H2O => 3-keto-L-gulonate-6-phosphate + H+ | cytoplasm | 3.1.1.- | BN373_RS23475 | -
2,5-diketo-D-gluconate reductase (NADPH) | 2,5-diketo-D-gluconate + H+ + NADPH <=> 5-Dehydro-D-gluconate + NADP+ | cytoplasm | - | WP_002908285.1 or WP_004194026.1 | -
galactarate dehydratase | D-Galactarate => 5-Dehydro-4-deoxy-D-glucarate + H2O | cytoplasm | 4.2.1.42 | BN373_RS04015 or BN373_RS00515 or WP_004181645.1 or BN373_RS09395 | -
5-dehydro-4-deoxyglucarate aldolase | 5-Dehydro-4-deoxy-D-glucarate => 2-Hydroxy-3-oxopropanoate + Pyruvate | cytoplasm | 4.1.2.20 | BN373_RS04030 | -
2-dehydro-3-deoxyglucarate aldolase (EC 4.1.2.20) | 2-Hydroxy-3-oxopropanoate + Pyruvate <=> 2-Dehydro-3-deoxy-D-glucarate | cytoplasm | 4.1.2.20 | BN373_RS04030 | -
glucarate dehydratase | D-glucarate(2-) => 5-Dehydro-4-deoxy-D-glucarate + H2O | cytoplasm | 4.2.1.40 | BN373_RS06120 or WP_002915223.1 or WP_004900218.1 or WP_002892496.1 or WP_002886970.1 | -
D-glucarate hydro-lyase | D-glucarate(2-) => 2-Dehydro-3-deoxy-D-glucarate + H2O | cytoplasm | 4.2.1.40 | BN373_RS06120 or WP_002915223.1 or WP_004900218.1 or WP_002892496.1 or WP_002886970.1 | -
L-Gulono-1,4-lactone lactonohydrolase | L-gulono-1,4-lactone + H2O <=> L-gulonate + H+ | cytoplasm | - | WP_002889433.1 | -

Genes: BN373_RS04030, BN373_RS23475, WP_002908285.1, WP_004194026.1, BN373_RS04015, BN373_RS00515, WP_004181645.1, BN373_RS09395, BN373_RS06120, WP_002915223.1, WP_004900218.1, WP_002892496.1, WP_002886970.1, WP_002889433.1

Subsystem: Ascorbate and aldarate metabolism